One subsystem of KBase model GCF_001021025.1, a genome-scale metabolic model of Corynebacterium epidermidicanis: 5 reactions and 5 genes.
The model file names no subsystems; reactions are grouped by the subsystem or pathway that their identifiers have in BiGG, VMH, KEGG or MetaCyc, so a group may be only a fragment of its pathway.

1. dTTP:alpha-D-glucose-1-phosphate thymidylyltransferase, EC 2.7.7.24
   Glucose-1-phosphate + TTP <-> PPi + dTDPglucose  (cytosol)
   Genes: CEPID_RS00725

2. dTDPglucose 4,6-hydro-lyase, EC 4.2.1.46
   dTDPglucose -> H2O + dTDP-4-oxo-6-deoxy-D-glucose  (cytosol)
   Genes: CEPID_RS00715

3. dTDP-4-dehydro-6-deoxy-D-glucose 3,5-epimerase, EC 5.1.3.13
   dTDP-4-oxo-6-deoxy-D-glucose <-> dTDP-4-oxo-L-rhamnose  (cytosol)
   Genes: CEPID_RS01630

4. dTDP-6-deoxy-L-mannose:NADP+ 4-oxidoreductase, EC 1.1.1.133
   NADP + dTDP-rhamnose <-> NADPH + H+ + dTDP-4-oxo-L-rhamnose  (cytosol)
   Genes: CEPID_RS00720

5. 1D-myo-Inositol 3-phosphate phosphohydrolase, EC 3.1.3.25
   H2O + Inositol 3-phosphate -> Phosphate + L-Inositol  (cytosol)
   Genes: CEPID_RS07020

Genes: CEPID_RS01630, CEPID_RS00715, CEPID_RS00725, CEPID_RS07020, CEPID_RS00720

Subsystem: Streptomycin biosynthesis